De Novo Triacylglycerol Biosynthesis TG(14:1(9Z)/22:4(7Z,10Z,13Z,16Z)/20:4(5Z,8Z,11Z,14Z)) (PW172286)

Organism: Rattus norvegicus
Category: Metabolic
Propagated by homology from PW021905

Description:
A triglyceride (TG, triacylglycerol, TAG, or triacylglyceride) is an ester derived from glycerol and three fatty acids. Triglycerides are the main constituents of body fat in humans and other animals, as well as vegetable fat. They are also present in the blood to enable the bidirectional transference of adipose fat and blood glucose from the liver, and are a major component of human skin oils. (Wikipedia) De novo biosynthesis of triglycerides is also known as the phosphatidic acid pathway, and it is mainly associated with the liver and adipose tissue. All membrane-localized enzymes are coloured dark green in the image. First, dihydroxyacetone phosphate (or glycerone phosphate) from glycolysis is used by the cytosolic enzyme glycerol-3-phosphate dehydrogenase [NAD(+)] to synthesize sn-glycerol 3-phosphate. Second, the mitochondrial outer membrane enzyme glycerol-3-phosphate acyltransferase esterifies an acyl-group to the sn-1 position of sn-glycerol 3-phosphate to form 1-acyl-sn-glycerol 3-phosphate (lysophosphatidic acid or LPA). The next three steps are localized to the endoplasmic reticulum membrane. The enzyme 1-acyl-sn-glycerol-3-phosphate acyltransferase converts LPA into phosphatidic acid (1,2-diacyl-sn-glycerol 3-phosphate) by esterifying an acyl-group to the sn-2 position of the glycerol backbone. Next, magnesium-dependent phosphatidate phosphatase catalyzes the conversion of phosphatidic acid into diacylglycerol. Last, the enzyme diacylglycerol O-acyltransferase synthesizes triacylglycerol from diacylglycerol and a fatty acyl-CoA.

Reactions among these elements:
1. Dihydroxyacetone phosphate + NADH => Glycerol 3-phosphate + NAD; catalysed by Glycerol-3-phosphate dehydrogenase [NAD(+)], cytoplasmic
2. Myristoleoyl-CoA + Glycerol 3-phosphate => Coenzyme A + LysoPA(14:1(9Z)/0:0); catalysed by Glycerol-3-phosphate acyltransferase (Gpat2)
3. LysoPA(14:1(9Z)/0:0) + Adrenoyl-CoA => Coenzyme A + PA(14:1(9Z)/22:4(7Z,10Z,13Z,16Z)); catalysed by 1-Acyl-sn-glycerol-3-phosphate acyltransferase
4. PA(14:1(9Z)/22:4(7Z,10Z,13Z,16Z)) + Water => DG(14:1(9Z)/22:4(7Z,10Z,13Z,16Z)/0:0) + Phosphate; catalysed by Phosphatidate phosphatase
5. DG(14:1(9Z)/22:4(7Z,10Z,13Z,16Z)/0:0) + Arachidonyl-CoA => TG(14:1(9Z)/22:4(7Z,10Z,13Z,16Z)/20:4(5Z,8Z,11Z,14Z)) + Coenzyme A; catalysed by Diacylglycerol O-acyltransferase

Proteins:
Glycerol-3-phosphate dehydrogenase [NAD(+)], cytoplasmic (Gpd1, Q5I0F4)

Metabolites:
Adrenoyl-CoA; Arachidonyl-CoA; Coenzyme A; DG(14:1(9Z)/22:4(7Z,10Z,13Z,16Z)/0:0); Dihydroxyacetone phosphate; Glycerol 3-phosphate; Hydrogen Ion; LysoPA(14:1(9Z)/0:0); Myristoleoyl-CoA; NAD; NADH; PA(14:1(9Z)/22:4(7Z,10Z,13Z,16Z)); Phosphate; TG(14:1(9Z)/22:4(7Z,10Z,13Z,16Z)/20:4(5Z,8Z,11Z,14Z)); Water